Exchange and demand reactions in Methanothermobacter thermautotrophicus
Subsystem of Casini2022 - Methanothermobacter thermautotrophicus Z-245 (zoey-rw/soil_microbe_GEMs), a genome-scale metabolic model of Methanothermobacter thermautotrophicus. It holds 46 reactions.

Boundary reactions, extracellular, both ways: hydroxypyruvaldehyde phosphate, 2,3-dioxopropyl dihydrogen phosphate; 2-iminoacetate, Dehydroglycine; Acetaldehyde; nicotinate, 3-pyridinecarboxylic acid; Glycolaldehyde, Hydroxyacetaldehyde; Urea, Carbamide; S-Adenosyl-4-methylthio-2-oxobutanoate; biomass (Extracellular); Nicotinamide, Vitamin PP, Niacinamide; carbon dioxide; methane; H2, dihydrogen; Nickel ion, Ni2+_e; Cobalt ion, Co2+_ex; Iron II ion, Fe2+_e; Zinc cation, Zn2+_e; Magnesium cation, Mg2+_e; Calcium cation, Ca2+_e; Potassium cation, K+_e; Molybdate ion, MoO42-_e; Tungstate, WO42-_e; Sodium cation, Na+_e; Phosphate; Extracellular proton, H+_e; Propanoate, Propionate; Biotin, Vitamin H, Coenzyme R; 2-deoxy-D-glucose, 2-deoxyglucose; Nitrogen, dinitrogen; L-Cysteine; water; D-Glycerate, Glycerate, (R)-Glycerate, Glyceric acid; Ammonia; formate (extracellular); Acetate (extracellular; 5-Aminolevulinate (extracellular), 5-amino-4-oxopentanoate, 5-amino-4-oxo-pentanoic acid, 5-amino-levulinic acid; Pyruvate (extracellular); Succinate (extracellular); carbon monoxide (extracellular); Hydrogen sulfide (extracellular); Phenylacetic acid, phenylacetate (extracellular); 4-Hydroxyphenylacetate (Extracellular); Indole-3-acetate, Indole-3-acetic acid, (Indol-3-yl)acetate (extracellular); 4-Aminobenzoate, AB, 4-aminobenzoic acid (extracellular); Fumarate, Fumaric acid (extracellular); L-Proline; 5'-Deoxyadenosine, 5'-da.